One subsystem of output_orthofinder_from_IAI1 (PaulineGHG/aucomana), a genome-scale metabolic model of an organism or community that the file does not name: 5 reactions and 7 genes.

- L-homoserine + succinyl-CoA => O-succinyl-L-homoserine + CoA in the cytosol. homoserine transsuccinylase, encoded by EC042_4375.
- O-succinyl-L-homoserine + L-cysteine <=> L-cystathionine + H+ + succinate in the cytosol. cystathionine gamma-synthase, PLP-dependent, encoded by EC042_4313.
- L-cystathionine + H2O => L-homocysteine + pyruvate + ammonium in the cytosol. cystathionine beta-lyase, PLP-dependent, encoded by (EC042_3297) or (EC042_1790).
- 5-methyltetrahydropteroyl tri-L-glutamate + L-homocysteine => tetrahydropteroyl tri-L-glutamate + L-methionine in the cytosol. 5-methyltetrahydropteroyltriglutamate- homocysteine S-methyltransferase, encoded by EC042_4209.
- L-homocysteine + a 5-methyltetrahydrofolate => L-methionine + a tetrahydrofolate in the cytosol. homocysteine-N5-methyltetrahydrofolate transmethylase, B12-dependent, encoded by EC042_4381 and EC042_0756.

Genes: EC042_3297, EC042_1790, EC042_4209, EC042_4381, EC042_0756, EC042_4375, EC042_4313

Subsystem: L-methionine biosynthesis I